Rickettsia prowazekii str. Madrid E SEED model (ModelSEED/ProjectNotebooks): Heme and Siroheme Biosynthesis
Organism: Rickettsia prowazekii str. Madrid E
7 reactions and 6 genes.

1. Uroporphyrinogen-III carboxy-lyase (rxn02288), EC 4.1.1.37
   4 H+ + UroporphyrinogenIII <=> 4 CO2 + CoproporphyrinogenIII  (cytosol)
   Genes: peg.835

2. Coproporphyrinogen:oxygen oxidoreductase(decarboxylating) (rxn02303), EC 1.3.3.3
   O2 + 2 H+ + CoproporphyrinogenIII <=> 2 H2O + 2 CO2 + ProtoporphyrinogenIX  (cytosol)
   Genes: peg.832

3. Uroporphyrinogen I carboxy-lyase (rxn03384), EC 4.1.1.37
   4 H+ + UroporphyrinogenI <=> 4 CO2 + CoproporphyrinogenI  (cytosol)
   Genes: peg.835

4. Succinyl-CoA:glycine C-succinyl-transferase(decarboxylating) (rxn00599), EC 2.3.1.37
   Glycine + H+ + Succinyl-CoA => CoA + CO2 + 5-Aminolevulinate  (cytosol)
   Genes: peg.793

5. 5-Aminolevulinate hydro-lyase(adding 5-aminolevulinate and (rxn00029), EC 4.2.1.24
   2 5-Aminolevulinate => 2 H2O + H+ + Porphobilinogen  (cytosol)
   Genes: peg.516

6. Porphobilinogen ammonia-lyase (polymerizing) (rxn00060), EC 2.5.1.61
   H2O + 4 Porphobilinogen => 4 NH3 + Hydroxymethylbilane  (cytosol)
   Genes: peg.450

7. Protoporphyrin ferro-lyase (rxn00224), EC 4.99.1.1
   Protoporphyrin + Fe2+ <=> Heme + 2 H+  (cytosol)
   Genes: peg.834

Genes: peg.835, peg.450, peg.832, peg.516, peg.793, peg.834